One subsystem of Nostoc-punctiforme (paromita98/RECONSTRUCTION-OF-GENOME-SCALE-METABOLIC-MODEL), a genome-scale metabolic model of Nostoc punctiforme: 5 reactions and 5 genes.

- H2O + NAD + Benzaldehyde ⇌ 2 H+ + NADH + Benzoate in the cytosol. Benzaldehyde:NAD+ oxidoreductase (EC 1.2.1.28), encoded by NC_010628_1_1438448_1439881 or NC_010628_1_5750450_5749086.
- H2O + NAD + Gentisate aldehyde ⇌ 2 H+ + NADH + Gentisate in the cytosol. Gentisate aldehyde:NAD+ oxidoreductase (EC 1.2.1.29), encoded by NC_010628_1_1438448_1439881.
- H2O + NAD + 4-Hydroxyphenylacetaldehyde ⇌ 2 H+ + NADH + 4-Hydroxyphenylacetate in the cytosol. 4-Hydroxyphenylacetaldehyde:NAD+ oxidoreductase (EC 1.2.1.53), encoded by NC_010628_1_1438391_1439881 or NC_010628_1_5750450_5749086.
- H2O + NAD + Protocatechuatealdehyde ⇌ 2 H+ + NADH + Homoprotocatechuate in the cytosol. 3,4-Dihydroxyphenylacetaldehyde:NAD+ oxidoreductase (EC 1.2.1.3, 1.1.1.70), encoded by NC_010628_1_1438448_1439881 or NC_010628_1_6551287_6552795 or NC_010628_1_981508_982773.
- H2O + NAD + Cuminaldehyde ⇌ 2 H+ + NADH + p-Cumate in the cytosol. p-cumic aldehyde:NAD+ oxidoreductase (EC 1.2.1.29), encoded by NC_010628_1_1438448_1439881.

Subsystem: p-cymene degradation to p-cumate